749219.3 (emmamglass/PATHGENN): Alanine, aspartate and glutamate metabolism
Organism: Moraxella catarrhalis RH4
16 reactions and 16 genes.
The model file names no subsystems; reactions are grouped by the subsystem or pathway that their identifiers have in BiGG, VMH, KEGG or MetaCyc, so a group may be only a fragment of its pathway.
The model names genes by KEGG entries, such as mct:MCR_0915. These are probably homologs, not this organism's own genes.

1. (S)-1-Pyrroline-5-Carboxylate:Nadp+ Oxidoreductase, EC 1.5.1.12
   NADP + 1-Pyrroline-5-carboxylate + 2 H2O <=> NADPH + L-Glutamate + H+  (cytosol)
   Genes: mct:MCR_0915

2. 1-Pyrroline-5-Carboxylate Dehydrogenase, EC 1.5.1.12
   NAD + 2 H2O + 1-Pyrroline-5-carboxylate <=> NADH + L-Glutamate + H+  (cytosol)
   Genes: mct:MCR_0915

3. Glucosamine--Fructose-6-Phosphate Aminotransferase (Isomerizing), EC 2.6.1.16
   D-fructose-6-phosphate + L-Glutamine <=> D-Glucosamine phosphate + L-Glutamate  (cytosol)
   Genes: mct:MCR_1798

4. Glutamate-Ammonia Ligase, EC 6.3.1.2
   ATP + NH3 + L-Glutamate => ADP + Phosphate + L-Glutamine + H+  (cytosol)
   Genes: mct:MCR_1090

5. GLUN, EC 3.5.1.2, 3.5.1.38, 6.3.5.4
   H2O + L-Glutamine => NH3 + L-Glutamate  (cytosol)
   Genes: haxi:HAALTHF_04080n or mct:MCR_1119 or mct:MCR_1126

6. Glutamate Dehydrogenase 2, EC 1.4.1.3, 1.4.1.4
   H2O + NADP + L-Glutamate <=> NADPH + NH3 + 2-Oxoglutarate + H+  (cytosol)
   Genes: mct:MCR_0442

7. ALT, EC 2.6.1.2
   2-Oxoglutarate + L-Alanine <=> Pyruvate + L-Glutamate  (cytosol)
   Genes: mct:MCR_1128 or lhk:LHK_02491

8. Alanine--Glyoxylate Aminotransferase, EC 2.6.1.44
   L-Alanine + Glyoxalate <=> Pyruvate + Glycine  (cytosol)
   Genes: melm:C7H73_00375

9. 2-Oxoglutaramate amidohydrolase, EC 3.5.1.-, 3.5.1.111, 3.5.1.3
   2-Oxoglutaramate + H2O <=> NH3 + 2-Oxoglutarate  (cytosol)
   Genes: hgn:E6W36_08880

10. Succinate-Semialdehyde Dehydrogenase (Nad(P)+), EC 1.2.1.16, 1.2.1.79
   4-Oxobutanoate + H2O + NADP <=> NADPH + Succinate + 2 H+  (cytosol)
   Genes: mct:MCR_0787

11. Succinate-semialdehyde dehydrogenase, EC 1.2.1.16, 1.2.1.24
   H2O + NAD + 4-Oxobutanoate <=> NADH + Succinate + 2 H+  (cytosol)
   Genes: mct:MCR_0787

12. ASNN, EC 3.5.1.1, 3.5.1.38
   L-Asparagine + H2O => NH3 + L-Aspartate  (cytosol)
   Genes: mct:MCR_1242

13. L-ASPARTATE-OXIDASE-RXN, EC 1.4.3.16, 1.4.3.2
   H2O + O2 + L-Aspartate => NH3 + H2O2 + Oxaloacetate  (cytosol)
   Genes: mct:MCR_0795

14. 2-Oxosuccinamate amidohydrolase, EC 3.5.1.-, 3.5.1.3
   2-Oxosuccinamate + H2O <=> NH3 + Oxaloacetate  (cytosol)
   Genes: hgn:E6W36_08880

15. ARGSS, EC 6.3.4.5
   Citrulline + ATP + L-Aspartate => PPi + AMP + 2 H+ + L-Argininosuccinate  (cytosol)
   Genes: mct:MCR_1330

16. 2-(Nomega-L-arginino)succinate arginine-lyase (fumarate-forming), EC 4.3.2.1
   L-Argininosuccinate <=> L-Arginine + Fumarate  (cytosol)
   Genes: mct:MCR_0017

Genes: haxi:HAALTHF_04080n, mct:MCR_1119, mct:MCR_1126, mct:MCR_0915, mct:MCR_0017, mct:MCR_1798, mct:MCR_0787, mct:MCR_1090, mct:MCR_0442, mct:MCR_1242, melm:C7H73_00375, mct:MCR_0795, mct:MCR_1330, mct:MCR_1128, lhk:LHK_02491, hgn:E6W36_08880